Fructose and mannose metabolism in Nitratifractor salsuginis (strain DSM 16511 / JCM 12458 / E9I37-1)
Subsystem of Path2Models BMID000000141595, a genome-scale metabolic model of Nitratifractor salsuginis (strain DSM 16511 / JCM 12458 / E9I37-1). It holds 10 reactions and 15 genes.
The model assigns no subsystems; reactions are grouped by the KEGG pathway of their KEGG reaction, so a group may be only a fragment of its pathway. Arrows are two-way because the pipeline did not curate directions.

1. D-fructose-1,6-bisphosphate D-glyceraldehyde-3-phosphate-lyase (glycerone-phosphate-forming) (MNXR2184_i), EC 4.1.2.13
   D-fructofuranose 1,6-bisphosphate(4-) <=> D-glyceraldehyde 3-phosphate + glycerone phosphate  (intracellular)
   Genes: Nitsa_0969 or Nitsa_1365 or MetaCyc_GHWN_996_MONOMER or MetaCyc_GHWN_1396_MONOMER

2. D-glyceraldehyde-3-phosphate aldose-ketose-isomerase (MNXR5115_i), EC 5.3.1.1
   glycerone phosphate <=> D-glyceraldehyde 3-phosphate  (intracellular)
   Genes: Nitsa_0188 or MetaCyc_GHWN_202_MONOMER

3. D-Fructose 1-phosphate D-glyceraldehyde-3-phosphate-lyase (MNXR2185_i), EC 4.1.2.13
   D-glyceraldehyde + glycerone phosphate <=> D-fructofuranose 1-phosphate(2-)  (intracellular)
   Genes: Nitsa_0969 or Nitsa_1365 or MetaCyc_GHWN_996_MONOMER or MetaCyc_GHWN_1396_MONOMER

4. ATP:D-fructose-6-phosphate 1-phosphotransferase (MNXR39694_i), EC 2.7.1.11
   H(+) + D-fructofuranose 1,6-bisphosphate(4-) + ADP <=> ATP + beta-D-fructofuranose 6-phosphate(2-)  (intracellular)
   Genes: Nitsa_1009 or Nitsa_1093 or MetaCyc_GHWN_1036_MONOMER

5. D-Fructose-1,6-bisphosphate 1-phosphohydrolase (MNXR39683_i), EC 3.1.3.11
   H2O + D-fructofuranose 1,6-bisphosphate(4-) <=> beta-D-fructofuranose 6-phosphate(2-) + phosphate  (intracellular)
   Genes: Nitsa_1093 or Nitsa_1009 or MetaCyc_GHWN_1122_MONOMER

6. diphosphate:D-fructose-6-phosphate 1-phosphotransferase (MNXR39690_i), EC 2.7.1.90
   H(+) + D-fructofuranose 1,6-bisphosphate(4-) + phosphate <=> diphosphate(3-) + beta-D-fructofuranose 6-phosphate(2-)  (intracellular)
   Genes: Nitsa_1009 or Nitsa_1093

7. GTP:alpha-D-mannose-1-phosphate guanylyltransferase (MNXR3412_i), EC 2.7.7.13
   H(+) + GTP + alpha-D-mannose 1-phosphate(2-) <=> diphosphate(3-) + GDP-alpha-D-mannose  (intracellular)
   Genes: Nitsa_0991 or Nitsa_1420

8. GDP:D-mannose-1-phosphate guanylyltransferase (MNXR55693_i), EC 2.7.7.22
   H(+) + GDP-alpha-D-mannose + phosphate <=> H(+) + GDP(2-) + alpha-D-mannose 1-phosphate(2-)  (intracellular)
   Genes: Nitsa_0991 or Nitsa_1420 or MetaCyc_GHWN_1451_MONOMER

9. D-mannose 6-phosphate 1,6-phosphomutase (MNXR4351_i), EC 5.4.2.8
   alpha-D-mannose 1-phosphate(2-) <=> D-mannopyranose 6-phosphate(2-)  (intracellular)
   Genes: Nitsa_0991 or Nitsa_1405

10. GDP-L-fucose:NADP+ 4-oxidoreductase (3,5-epimerizing) (MNXR2597_i), EC 1.1.1.271
   H(+) + GDP-4-dehydro-6-deoxy-alpha-D-mannose(2-) + NADPH <=> GDP-beta-L-fucose(2-) + NADP(+)  (intracellular)
   Genes: Nitsa_2036